One subsystem of Genome-scale metabolic model for hepatocytes, iHepatocytes2322 (SysBioChalmers/EnzymeConstrained_humanModels), a genome-scale metabolic model of an organism or community that the file does not name: 9 reactions and 4 genes.

1. HMR_7662, EC 3.5.1.12
   biocytin + H2O => biotin + lysine  (nucleus)
   Genes: BTD

2. HMR_7663, EC 3.5.1.12
   biocytin + H2O => biotin + lysine  (compartment s)
   Genes: BTD

3. HMR_7661, EC 3.5.1.12
   biocytin + H2O => biotin + lysine  (cytosol)
   Genes: BTD

4. HMR_7668, EC 6.3.4.9, 6.3.4.10, 6.3.4.11, 6.3.4.15
   ATP + biotin => biotinyl-5-AMP + PPi  (cytosol)
   Genes: HLCS

5. HMR_7670, EC 6.3.4.9, 6.3.4.10, 6.3.4.11, 6.3.4.15
   apoC-lys + biotinyl-5-AMP => AMP + apoC-lys_btn  (cytosol)
   Genes: HLCS

6. HMR_7671, EC 3.4.-.-
   apoC-lys_btn + H2O => m00185c + biocytin  (cytosol)

7. HMR_7669
   m00185c + lysine => apoC-lys + H2O  (cytosol)

8. HMR_7672, EC 6.3.4.14
   apoC-lys_btn + ATP + HCO3- => ADP + carboxybiotin-carboxyl-carrier + Pi  (cytosol)
   Genes: ACACB or ENSG00000132142

9. HMR_7673, EC 6.4.1.2
   acetyl-CoA + carboxybiotin-carboxyl-carrier + H+ => apoC-lys_btn + malonyl-CoA  (cytosol)
   Genes: ACACB or ENSG00000132142

Genes: BTD, HLCS, ACACB, ENSG00000132142

Subsystem: Biotin metabolism